One subsystem of Staphylococcus aureus subsp. aureus USA300_TCH1516_GCF_000017085.1.seed (wupeng1998/PEAR), a genome-scale metabolic model of Staphylococcus aureus subsp. aureus USA300: 6 reactions and 7 genes.
The model file names no subsystems; reactions are grouped by the subsystem or pathway that their identifiers have in BiGG, VMH, KEGG or MetaCyc, so a group may be only a fragment of its pathway.

- H2O + Glycerophosphocholine → H+ + Glycerol-3-phosphate + Choline in the cytosol. sn-Glycero-3-phosphocholine glycerophosphohydrolase (EC 3.1.4.2, 3.1.4.46), encoded by WP_000822608.1 or WP_000757569.1 or WP_000174282.1 or WP_000958858.1.
- NADP + Glycerol-3-phosphate ⇌ NADPH + H+ + Glycerone-phosphate in the cytosol. sn-Glycerol-3-phosphate:NADP+ 2-oxidoreductase (EC 1.1.1.94), encoded by WP_000161738.1.
- NAD + Glycerol-3-phosphate ⇌ NADH + H+ + Glycerone-phosphate in the cytosol. sn-Glycerol-3-phosphate:NAD+ 2-oxidoreductase (EC 1.1.1.8, 1.1.1.94), encoded by WP_000161738.1.
- FAD + H+ + Glycerol-3-phosphate ⇌ Glycerone-phosphate + FADH2 in the cytosol. sn-Glycerol-3-phosphate:(acceptor) 2-oxidoreductase (EC 1.1.5.3, 1.1.99.5), encoded by WP_001218596.1.
- CTP + Glycerol-3-phosphate → PPi + CDPglycerol in the cytosol. CTP:sn-glycerol-3-phosphate cytidylyltransferase (EC 2.7.7.39), encoded by WP_000832260.1.
- H2O + Glycerophosphoethanolamine → H+ + Glycerol-3-phosphate + Aminoethanol in the cytosol. sn-Glycero-3-phosphoethanolamine glycerophosphohydrolase (EC 3.1.4.2, 3.1.4.46), encoded by WP_000822608.1 or WP_000757569.1 or WP_000174282.1 or WP_000958858.1.

Genes: WP_000161738.1, WP_000822608.1, WP_000757569.1, WP_000174282.1, WP_000958858.1, WP_001218596.1, WP_000832260.1

Subsystem: Glycerophospholipid metabolism